ROS detoxification in Staphylococcus aureus M0273
Subsystem of AGORA2 Staphylococcus aureus M0273, a genome-scale metabolic model of Staphylococcus aureus M0273, version 2.01. It holds 3 reactions and 8 genes.

1. Superoxide Dismutase, EC 1.15.1.1
   2 H+ + 2 superoxide → Hydrogen peroxide + O2  (cytosol)
   Genes: (B958_RS15790 or B958_RS08740) or (B958_RS15790 or B958_RS08740)

2. hydrogen peroxide reductase (thioredoxin), EC 1.11.1.7
   Hydrogen peroxide + Reduced thioredoxin → 2 H2O + Oxidized thioredoxin  (cytosol)
   Genes: B958_RS07255 or B958_RS04400 or B958_RS13790 or B958_RS12010 or B958_RS11980

3. Hydrogen-Peroxide:Hydrogen-Peroxide Oxidoreductase Ec:1.11.1.6
   2 Hydrogen peroxide → 2 H2O + O2  (cytosol)
   Genes: B958_RS14745

Genes: B958_RS15790, B958_RS08740, B958_RS07255, B958_RS04400, B958_RS13790, B958_RS12010, B958_RS11980, B958_RS14745